# Monoterpenoid biosynthesis - Oryza sativa japonica (Japanese rice) (RAPDB)
KEGG pathway dosa00902
Organism: Oryza sativa japonica (Japanese rice) (RAPDB) (Eukaryotes > Plants > Monocots > Grass family)
The steps and any description are KEGG's general ones. This genome's genes are matched to them by orthology.
Class: Metabolism > Metabolism of terpenoids and polyketides

Monoterpenoids (C10 terpenoids) are a group of terpenoids consisting of two isoprene units. They are derived from geranyl diphosphate (GPP). Most monoterpenoids are volatile oils with highly distinctive aromas and flavors, such as essential oils, turpentine, and oleoresins of coniferous plants. This map shows some examples. The monoterpene ketone l-menthone is specifically converted to l-menthol and d-neomenthol in mature peppermint leaves. The iridoids constitute a family of highly oxygenated monoterpenes, mixtures of which are present in many medicinal plants, such as valerian. They are derived from geraniol or nerol via oxidation of a terminal methyl group. The cyclopentane ring of loganin can itself be cleaved in a further P450-dependent step, leading to secologanin, which provides the carbon skeleton for many powerfully bioactive secondary metabolites of indole alkaloids.

Reactions:
- (-)-Menthone => (+)-Neomenthol. (+)-Neomenthol + NADP+ <=> (-)-Menthone + NADPH + H+ (R02548, EC 1.1.1.208). Catalysed by (+)-neomenthol dehydrogenase: Os04g0531750, Os04g0531900, Os04g0532100, Os04g0532400, Os07g0685800.
- Geranyl diphosphate => (+)-Linalool. Geranyl diphosphate + H2O <=> (+)-Linalool + Diphosphate (R07631, EC 4.2.3.25). Catalysed by (3S)-linalool synthase: Os02g0121700, Os10g0489500.
